Bacteroides_intestinalis (ChildrenGutMicrobialGEMs): Glycerophospholipid metabolism
Organism: Bacteroides intestinalis
4 reactions.

- H2O + Glycerophosphoethanolamine -> Glycerol-3-phosphate + Aminoethanol in the cyrosol. sn-Glycero-3-phosphoethanolamine glycerophosphohydrolase (EC 3.1.4.2), no gene assigned.
- NADP + Glycerol-3-phosphate <-> H+ + NADPH + Glycerone-phosphate in the cyrosol. sn-Glycerol-3-phosphate:NADP+ 2-oxidoreductase (EC 1.1.1.261), no gene assigned.
- NAD + Glycerol-3-phosphate <-> H+ + Glycerone-phosphate + NADH in the cyrosol. sn-Glycerol-3-phosphate:NAD+ 2-oxidoreductase (EC 1.1.1.261), no gene assigned.
- H2O + Glycerophosphocholine -> Glycerol-3-phosphate + Choline in the cyrosol. sn-Glycero-3-phosphocholine glycerophosphohydrolase (EC 3.1.4.2), no gene assigned.